BF (cumbof/muODE): cis-vaccenate biosynthesis
Organism: an organism or community that the file does not name
71 reactions and 11 genes.

1. Dodecanoyl-[acyl-carrier protein]:malonyl-CoA C-acyltransferase(decarboxylating, oxoacyl- and enoyl-reducing) (rxn05324_c0), EC 2.3.1.85, 2.3.1.86
   H+ + NADH + (2E)-Dodecenoyl-[acp] -> NAD + Dodecanoyl-ACP  (cytosol)
   Genes: CR626927_1_1323 or CR626927_1_305 or CR626927_1_4193 or CR626927_1_453

2. dodecanoyl-[acyl-carrier-protein]:malonyl-[acyl-carrier-protein] C-acyltransferase (decarboxylating) (rxn05345_c0), EC 2.3.1.85, 2.3.1.86
   H+ + Dodecanoyl-ACP + Malonyl-acyl-carrierprotein- -> CO2 + 3-oxotetradecanoyl-acp + ACP  (cytosol)
   Genes: CR626927_1_167 or CR626927_1_2978 or CR626927_1_305 or CR626927_1_3833 or CR626927_1_4193 or CR626927_1_453

3. (3R)-3-Hydroxytetradecanoyl-[acyl-carrier-protein]:NADP+ oxidoreductase (rxn05342_c0), EC 2.3.1.85, 2.3.1.86
   NADP + HMA <-> H+ + NADPH + 3-oxotetradecanoyl-acp  (cytosol)
   Genes: CR626927_1_305 or CR626927_1_4193 or CR626927_1_453

4. Dodecanoyl-[acyl-carrier-protein] hydrolase (rxn06556_c0), EC 3.1.2.21
   H2O + Dodecanoyl-ACP -> H+ + ACP + ddca  (cytosol)
   Genes: CR626927_1_1211 or CR626927_1_1995 or CR626927_1_3795

5. (3R)-3-Hydroxybutanoyl-[acyl-carrier-protein] hydro-lyase (rxn05329_c0), EC 4.2.1.59
   (R)-3-Hydroxybutanoyl-[acyl-carrier protein] -> H2O + But-2-enoyl-[acyl-carrier protein]  (cytosol)
   Genes: CR626927_1_789

6. Butyryl-[acyl-carrier protein]:malonyl-CoA C-acyltransferase(decarboxylating, oxoacyl- and enoyl-reducing) (rxn05322_c0), EC 2.3.1.85, 2.3.1.86
   H+ + NADH + But-2-enoyl-[acyl-carrier protein] -> NAD + Butyryl-ACP  (cytosol)
   Genes: CR626927_1_1323 or CR626927_1_305 or CR626927_1_4193 or CR626927_1_453

7. butyryl-[acyl-carrier protein]:malonyl-[acyl-carrier-protein] C-acyltransferase (decarboxylating) (rxn05346_c0), EC 2.3.1.85, 2.3.1.86
   H+ + Butyryl-ACP + Malonyl-acyl-carrierprotein- -> CO2 + 3-Oxohexanoyl-[acp] + ACP  (cytosol)
   Genes: CR626927_1_167 or CR626927_1_2978 or CR626927_1_305 or CR626927_1_3833 or CR626927_1_4193 or CR626927_1_453

8. (3R)-3-Hydroxyhexanoyl-[acyl-carrier-protein]:NADP+ oxidoreductase (rxn05337_c0), EC 2.3.1.85, 2.3.1.86
   NADP + D-3-Hydroxyhexanoyl-[acp] <-> H+ + NADPH + 3-Oxohexanoyl-[acp]  (cytosol)
   Genes: CR626927_1_305 or CR626927_1_4193 or CR626927_1_453

9. 3-hydroxyacyl-[acyl-carrier-protein] dehydratase (n-C4:0) (rxn07981_c0), EC 4.2.1.59
   (R)-3-Hydroxyacyl-[acyl-carrier protein] <-> H2O + But-2-enoyl-[acyl-carrier protein]  (cytosol)
   Genes: CR626927_1_789

10. (3R)-3-Hydroxybutanoyl-[acyl-carrier-protein] hydro-lyase (rxn05330_c0), EC 2.3.1.85, 2.3.1.86
   D-3-Hydroxyhexanoyl-[acp] <-> H2O + (2E)-Hexenoyl-[acp]  (cytosol)
   Genes: CR626927_1_305 or CR626927_1_4193 or CR626927_1_453 or CR626927_1_789

11. Hexanoyl-[acyl-carrier protein]:malonyl-CoA C-acyltransferase(decarboxylating, oxoacyl- and enoyl-reducing) (rxn05326_c0), EC 2.3.1.85, 2.3.1.86
   H+ + NADH + (2E)-Hexenoyl-[acp] -> NAD + Hexanoyl-ACP  (cytosol)
   Genes: CR626927_1_1323 or CR626927_1_305 or CR626927_1_4193 or CR626927_1_453

12. hexanoyl-[acyl-carrier protein]:malonyl-[acyl-carrier-protein] C-acyltransferase (decarboxylating) (rxn05350_c0), EC 2.3.1.85, 2.3.1.86
   H+ + Hexanoyl-ACP + Malonyl-acyl-carrierprotein- -> CO2 + 3-oxooctanoyl-acp + ACP  (cytosol)
   Genes: CR626927_1_167 or CR626927_1_2978 or CR626927_1_305 or CR626927_1_3833 or CR626927_1_4193 or CR626927_1_453

13. (3R)-3-Hydroxyoctanoyl-[acyl-carrier-protein]:NADP+ oxidoreductase (rxn05341_c0), EC 2.3.1.85, 2.3.1.86
   NADP + (R)-3-Hydroxyoctanoyl-[acyl-carrier protein] <-> H+ + NADPH + 3-oxooctanoyl-acp  (cytosol)
   Genes: CR626927_1_305 or CR626927_1_4193 or CR626927_1_453

14. (3R)-3-Hydroxypalmitoyl-[acyl-carrier-protein] hydro-lyase (rxn05332_c0), EC 2.3.1.85, 2.3.1.86
   R-3-hydroxypalmitoyl-acyl-carrierprotein- <-> H2O + (2E)-Hexadecenoyl-[acp]  (cytosol)
   Genes: CR626927_1_305 or CR626927_1_4193 or CR626927_1_453 or CR626927_1_789

15. Hexadecanoyl-[acyl-carrier protein]:malonyl-CoA C-acyltransferase(decarboxylating, oxoacyl- and enoyl-reducing) (rxn05328_c0), EC 2.3.1.85, 2.3.1.86
   H+ + NADH + (2E)-Hexadecenoyl-[acp] -> NAD + hexadecanoyl-acp  (cytosol)
   Genes: CR626927_1_1323 or CR626927_1_305 or CR626927_1_4193 or CR626927_1_453

16. trans hexadecenoyl-[acp] reductase (rxn08392_c0), EC 1.3.1.9
   H+ + NADH + (2E)-Hexadecenoyl-[acp] -> NAD + Palmitoyl-ACP  (cytosol)
   Genes: CR626927_1_1323

17. (3R)-3-Hydroxybutanoyl-[acyl-carrier-protein] hydro-lyase (rxn05334_c0), EC 2.3.1.85, 2.3.1.86
   (R)-3-Hydroxyoctanoyl-[acyl-carrier protein] -> H2O + (2E)-Octenoyl-[acp]  (cytosol)
   Genes: CR626927_1_305 or CR626927_1_4193 or CR626927_1_453 or CR626927_1_789

18. Octanoyl-[acyl-carrier protein]:malonyl-CoA C-acyltransferase(decarboxylating, oxoacyl- and enoyl-reducing) (rxn05325_c0), EC 2.3.1.85, 2.3.1.86
   H+ + NADH + (2E)-Octenoyl-[acp] -> NAD + Octanoyl-ACP  (cytosol)
   Genes: CR626927_1_1323 or CR626927_1_305 or CR626927_1_4193 or CR626927_1_453

19. Octanoyl-[acyl-carrier protein]:malonyl-[acyl-carrier-protein] C-acyltransferase (decarboxylating) (rxn05343_c0), EC 2.3.1.85, 2.3.1.86
   H+ + Octanoyl-ACP + Malonyl-acyl-carrierprotein- -> CO2 + 3-oxodecanoyl-acp + ACP  (cytosol)
   Genes: CR626927_1_167 or CR626927_1_2978 or CR626927_1_305 or CR626927_1_3833 or CR626927_1_4193 or CR626927_1_453

20. (3R)-3-Hydroxydecanoyl-[acyl-carrier-protein]:NADP+ oxidoreductase (rxn05338_c0), EC 2.3.1.85, 2.3.1.86
   H+ + NADPH + 3-oxodecanoyl-acp -> NADP + (R)-3-Hydroxydecanoyl-[acyl-carrier protein]  (cytosol)
   Genes: CR626927_1_305 or CR626927_1_4193 or CR626927_1_453

21. (3R)-3-Hydroxybutanoyl-[acyl-carrier-protein] hydro-lyase (rxn05333_c0), EC 2.3.1.85, 2.3.1.86
   (R)-3-Hydroxydecanoyl-[acyl-carrier protein] <-> H2O + (2E)-Decenoyl-[acp]  (cytosol)
   Genes: CR626927_1_305 or CR626927_1_4193 or CR626927_1_453 or CR626927_1_789

22. Decanoyl-[acyl-carrier protein]:malonyl-CoA C-acyltransferase(decarboxylating, oxoacyl- and enoyl-reducing) (rxn05327_c0), EC 2.3.1.85, 2.3.1.86
   H+ + NADH + (2E)-Decenoyl-[acp] -> NAD + Decanoyl-ACP  (cytosol)
   Genes: CR626927_1_1323 or CR626927_1_305 or CR626927_1_4193 or CR626927_1_453

23. Decanoyl-[acyl-carrier protein]:malonyl-[acyl-carrier-protein] C-acyltransferase (decarboxylating) (rxn05348_c0), EC 2.3.1.85, 2.3.1.86
   H+ + Decanoyl-ACP + Malonyl-acyl-carrierprotein- -> CO2 + 3-oxododecanoyl-acp + ACP  (cytosol)
   Genes: CR626927_1_167 or CR626927_1_2978 or CR626927_1_305 or CR626927_1_3833 or CR626927_1_4193 or CR626927_1_453

24. (3R)-3-Hydroxydodecanoyl-[acyl-carrier-protein]:NADP+ oxidoreductase (rxn05340_c0), EC 2.3.1.85, 2.3.1.86
   NADP + D-3-Hydroxydodecanoyl-[acp] <-> H+ + NADPH + 3-oxododecanoyl-acp  (cytosol)
   Genes: CR626927_1_305 or CR626927_1_4193 or CR626927_1_453

25. fatty-acyl-ACP hydrolase (rxn08433_c0), EC 3.1.2.14
   H2O + Decanoyl-ACP -> H+ + ACP + Decanoate  (cytosol)

26. fatty-acyl-ACP hydrolase (rxn08438_c0), EC 3.1.2.14
   H2O + Octanoyl-ACP -> H+ + ACP + octanoate  (cytosol)

27. (3R)-3-Hydroxypalmitoyl-[acyl-carrier-protein] hydro-lyase (rxn05335_c0), EC 2.3.1.85, 2.3.1.86
   HMA <-> H2O + (2E)-Tetradecenoyl-[acp]  (cytosol)
   Genes: CR626927_1_305 or CR626927_1_4193 or CR626927_1_453 or CR626927_1_789

28. Tetradecanoyl-[acyl-carrier protein]:malonyl-CoA C-acyltransferase(decarboxylating, oxoacyl- and enoyl-reducing) (rxn05323_c0), EC 2.3.1.85, 2.3.1.86
   H+ + NADH + (2E)-Tetradecenoyl-[acp] -> NAD + Myristoyl-ACP  (cytosol)
   Genes: CR626927_1_1323 or CR626927_1_305 or CR626927_1_4193 or CR626927_1_453

29. Tetradecanoyl-[acyl-carrier protein]:malonyl-[acyl-carrier-protein] C-acyltransferase (decarboxylating) (rxn05344_c0), EC 2.3.1.85, 2.3.1.86
   H+ + Myristoyl-ACP + Malonyl-acyl-carrierprotein- -> CO2 + 3-oxohexadecanoyl-acp + ACP  (cytosol)
   Genes: CR626927_1_167 or CR626927_1_2978 or CR626927_1_305 or CR626927_1_3833 or CR626927_1_4193 or CR626927_1_453

30. (3R)-3-Hydroxypalmitoyl-[acyl-carrier-protein]:NADP+ oxidoreductase (rxn05336_c0), EC 2.3.1.85, 2.3.1.86
   NADP + R-3-hydroxypalmitoyl-acyl-carrierprotein- <-> H+ + NADPH + 3-oxohexadecanoyl-acp  (cytosol)
   Genes: CR626927_1_305 or CR626927_1_4193 or CR626927_1_453

31. fatty-acyl-ACP hydrolase (rxn08434_c0), EC 3.1.2.14
   H2O + Myristoyl-ACP -> H+ + ACP + Myristic acid  (cytosol)

32. (3R)-3-Hydroxybutanoyl-[acyl-carrier protein]:NADP+ oxidoreductase (rxn05339_c0), EC 2.3.1.85, 2.3.1.86
   NADP + (R)-3-Hydroxybutanoyl-[acyl-carrier protein] <-> H+ + NADPH + Acetoacetyl-ACP  (cytosol)
   Genes: CR626927_1_305 or CR626927_1_4193 or CR626927_1_453

33. Acyl-[acyl-carrier-protein]:malonyl-[acyl-carrier-protein] C-acyltransferase (decarboxylating) (rxn05347_c0), EC 2.3.1.85, 2.3.1.86
   H+ + Malonyl-acyl-carrierprotein- + Acetyl-ACP -> CO2 + Acetoacetyl-ACP + ACP  (cytosol)
   Genes: CR626927_1_167 or CR626927_1_2978 or CR626927_1_305 or CR626927_1_3833 or CR626927_1_4193 or CR626927_1_453

34. 4-methyl-3-oxo-hexanoyl-ACP:NADP+ oxidoreductase (rxn05360_c0), EC 1.1.1.100
   H+ + NADPH + 4-methyl-3-oxo-hexanoyl-ACP <-> NADP + 4-methyl-3-hydroxy-hexanoyl-ACP  (cytosol)

35. 6-methyl-3-oxo-octanoyl-ACP:NADP+ oxidoreductase (rxn05364_c0), EC 1.1.1.100
   H+ + NADPH + 6-methyl-3-oxo-octanoyl-ACP <-> NADP + 6-methyl-3-hydroxy-octanoyl-ACP  (cytosol)

36. 8-methyl-3-oxo-decanoyl-ACP:NADP+ oxidoreductase (rxn05368_c0), EC 1.1.1.100
   H+ + NADPH + 8-methyl-3-oxo-decanoyl-ACP <-> NADP + 8-methyl-3-hydroxy-decanoyl-ACP  (cytosol)

37. 10-methyl-3-oxo-dodecanoyl-ACP:NADP+ oxidoreductase (rxn05372_c0), EC 1.1.1.100
   H+ + NADPH + 10-methyl-3-oxo-dodecanoyl-ACP <-> NADP + 10-methyl-3-hydroxy-dodecanoyl-ACP  (cytosol)

38. 12-methyl-3-oxo-tetra-decanoyl-ACP:NADP+ oxidoreductase (rxn05376_c0), EC 1.1.1.100
   H+ + NADPH + 12-methyl-3-oxo-tetra-decanoyl-ACP <-> NADP + 12-methyl-3-hydroxy-tetra-decanoyl-ACP  (cytosol)

39. 14-methyl-3-oxo-hexa-decanoyl-ACP:NADP+ oxidoreductase (rxn05380_c0), EC 1.1.1.100
   H+ + NADPH + 14-methyl-3-oxo-hexa-decanoyl-ACP <-> NADP + 14-methyl-3-hydroxy-hexa-decanoyl-ACP  (cytosol)

40. 5-methyl-3-oxo-hexanoyl-ACP:NADP+ oxidoreductase (rxn05385_c0), EC 1.1.1.100
   H+ + NADPH + 5-methyl-3-oxo-hexanoyl-ACP <-> NADP + 5-methyl-3-hydroxy-hexanoyl-ACP  (cytosol)

41. 7-methyl-3-oxo-octanoyl-ACP:NADP+ oxidoreductase (rxn05389_c0), EC 1.1.1.100
   H+ + NADPH + 7-methyl-3-oxo-octanoyl-ACP <-> NADP + 7-methyl-3-hydroxy-octanoyl-ACP  (cytosol)

42. 9-methyl-3-oxo-decanoyl-ACP:NADP+ oxidoreductase (rxn05393_c0), EC 1.1.1.100
   H+ + NADPH + 9-methyl-3-oxo-decanoyl-ACP <-> NADP + 9-methyl-3-hydroxy-decanoyl-ACP  (cytosol)

43. 11-methyl-3-oxo-dodecanoyl-ACP:NADP+ oxidoreductase (rxn05397_c0), EC 1.1.1.100
   H+ + NADPH + 11-methyl-3-oxo-dodecanoyl-ACP <-> NADP + 11-methyl-3-hydroxy-dodecanoyl-ACP  (cytosol)

44. 13-methyl-3-oxo-tetra-decanoyl-ACP:NADP+ oxidoreductase (rxn05401_c0), EC 1.1.1.100
   H+ + NADPH + 13-methyl-3-oxo-tetra-decanoyl-ACP <-> NADP + 13-methyl-3-hydroxy-tetra-decanoyl-ACP  (cytosol)

45. 15-methyl-3-oxo-hexa-decanoyl-ACP:NADP+ oxidoreductase (rxn05405_c0), EC 1.1.1.100
   H+ + NADPH + 15-methyl-3-oxo-hexa-decanoyl-ACP <-> NADP + 15-methyl-3-hydroxy-hexa-decanoyl-ACP  (cytosol)

46. 4-methyl-3-oxo-pentanoyl-ACP:NADP+ oxidoreductase (rxn05410_c0), EC 1.1.1.100
   H+ + NADPH + 4-methyl-3-oxo-pentanoyl-ACP <-> NADP + 4-methyl-3-hydroxy-pentanoyl-ACP  (cytosol)

47. 6-methyl-3-oxo-heptanoyl-ACP:NADP+ oxidoreductase (rxn05414_c0), EC 1.1.1.100
   H+ + NADPH + 6-methyl-3-oxo-heptanoyl-ACP <-> NADP + 6-methyl-3-hydroxy-heptanoyl-ACP  (cytosol)

48. 8-methyl-3-oxo-nonanoyl-ACP:NADP+ oxidoreductase (rxn05418_c0), EC 1.1.1.100
   H+ + NADPH + 8-methyl-3-oxo-nonanoyl-ACP <-> NADP + 8-methyl-3-hydroxy-nonanoyl-ACP  (cytosol)

49. 10-methyl-3-oxo-undecanoyl-ACP:NADP+ oxidoreductase (rxn05422_c0), EC 1.1.1.100
   H+ + NADPH + 10-methyl-3-oxo-undecanoyl-ACP <-> NADP + 10-methyl-3-hydroxy-undecanoyl-ACP  (cytosol)

50. 12-methyl-3-oxo-tridecanoyl-ACP:NADP+ oxidoreductase (rxn05426_c0), EC 1.1.1.100
   H+ + NADPH + 12-methyl-3-oxo-tridecanoyl-ACP <-> NADP + 12-methyl-3-hydroxy-tridecanoyl-ACP  (cytosol)

51. 14-methyl-3-oxo-pentadecanoyl-ACP:NADP+ oxidoreductase (rxn05430_c0), EC 1.1.1.100
   H+ + NADPH + 14-methyl-3-oxo-pentadecanoyl-ACP <-> NADP + 14-methyl-3-hydroxy-pentadecanoyl-ACP  (cytosol)

52. 3-Hydroxyoctodecanoyl-ACP:NADP+ oxidoreductase (rxn05461_c0), EC 1.1.1.100
   H+ + NADPH + 3-Oxooctodecanoyl-ACP <-> NADP + 3-Hydroxyoctodecanoyl-ACP  (cytosol)

53. acyl-[acyl-carrier-protein]:NAD+ oxidoreductase (rxn05994_c0), EC 1.3.1.9
   H+ + NADH + trans-2,3-Dehydroacyl-[acyl-carrier protein] -> NAD + Acyl-[acyl-carrier protein]  (cytosol)
   Genes: CR626927_1_1323

54. (3R)-3-Hydroxypalmitoyl-[acyl-carrier protein] hydro-lyase (rxn06698_c0), EC 4.2.1.59
   R-3-hydroxypalmitoyl-acyl-carrierprotein- <-> H2O + 2-Hexadecenoyl-[acyl-carrier protein]  (cytosol)
   Genes: CR626927_1_789

55. rxn07579 (rxn07579_c0), EC 1.3.1.9
   H+ + NADH + (2E)-Octadecenoyl-[acp] -> NAD + Stearoyl-[acyl-carrier protein]  (cytosol)
   Genes: CR626927_1_1323

56. RXN-9548 (rxn34724_c0), EC 3.1.2.14
   H2O + Stearoyl-[acyl-carrier protein] -> H+ + ACP + ocdca  (cytosol)

57. 3-oxoacyl-[acyl-carrier-protein] reductase (n-C12:1) (rxn07987_c0), EC 1.1.1.100
   H+ + NADPH + 3-oxo-cis-dodec-5-enoyl-[acyl-carrier protein] <-> NADP + (R)-3-hydroxy-cis-dodec-5-enoyl-[acyl-carrier protein]  (cytosol)

58. 3-hydroxyacyl-[acyl-carrier-protein] dehydratase (n-C12:1) (rxn07976_c0), EC 4.2.1.59
   (R)-3-hydroxy-cis-dodec-5-enoyl-[acyl-carrier protein] -> H2O + trans-3-cis-5-dodecenoyl-[acyl-carrier protein]  (cytosol)
   Genes: CR626927_1_789

59. enoyl-[acyl-carrier-protein] reductase (NADH) (n-C12:1) (rxn08386_c0), EC 1.3.1.9
   H+ + NADH + trans-3-cis-5-dodecenoyl-[acyl-carrier protein] <-> NAD + cis-dodec-5-enoyl-[acyl-carrier protein]  (cytosol)
   Genes: CR626927_1_1323

60. 3-oxoacyl-[acyl-carrier-protein] reductase (n-C14:1) (rxn07989_c0), EC 1.1.1.100
   H+ + NADPH + 3-oxo-cis-myristol-7-eoyl-[acyl-carrier protein] <-> NADP + (R)-3-hydroxy-cis-myristol-7-eoyl-[acyl-carrier protein]  (cytosol)

61. 3-hydroxyacyl-[acyl-carrier-protein] dehydratase (n-C14:1) (rxn07977_c0), EC 4.2.1.59
   (R)-3-hydroxy-cis-myristol-7-eoyl-[acyl-carrier protein] -> H2O + trans-3-cis-7-myristoleoyl-[acyl-carrier protein]  (cytosol)
   Genes: CR626927_1_789

62. enoyl-[acyl-carrier-protein] reductase (NADH) (n-C14:1) (rxn08390_c0), EC 1.3.1.9
   H+ + NADH + trans-3-cis-7-myristoleoyl-[acyl-carrier protein] <-> NAD + Tetradecenoyl-ACP  (cytosol)
   Genes: CR626927_1_1323

63. 3-oxoacyl-[acyl-carrier-protein] reductase (n-C16:1) (rxn07991_c0), EC 1.1.1.100
   H+ + NADPH + 3-oxo-cis-palm-9-eoyl-[acyl-carrier protein] <-> NADP + (R)-3-hydroxy-cis-palm-9-eoyl-[acyl-carrier protein]  (cytosol)

64. 3-hydroxyacyl-[acyl-carrier-protein] dehydratase (n-C16:1) (rxn07978_c0), EC 4.2.1.59
   (R)-3-hydroxy-cis-palm-9-eoyl-[acyl-carrier protein] -> H2O + trans-3-cis-9-palmitoleoyl-[acyl-carrier protein]  (cytosol)
   Genes: CR626927_1_789

65. enoyl-[acyl-carrier-protein] reductase (NADH) (n-C16:1) (rxn08394_c0), EC 1.3.1.9
   H+ + NADH + trans-3-cis-9-palmitoleoyl-[acyl-carrier protein] <-> NAD + Hexadecenoyl-ACP  (cytosol)
   Genes: CR626927_1_1323

66. 3-oxoacyl-[acyl-carrier-protein] reductase (n-C18:0) (rxn07992_c0), EC 1.1.1.100
   H+ + NADPH + 3-Oxooctadecanoyl-[acyl-carrier protein] <-> NADP + R-3-Hydroxyoctadecanoyl-acyl-carrierprotein-  (cytosol)

67. 3-hydroxyacyl-[acyl-carrier-protein] dehydratase (n-C18:0) (rxn07979_c0), EC 4.2.1.59
   R-3-Hydroxyoctadecanoyl-acyl-carrierprotein- -> H2O + trans-octadec-2-enoyl-[acyl-carrier protein]  (cytosol)
   Genes: CR626927_1_789

68. 3-oxoacyl-[acyl-carrier-protein] reductase (n-C18:1) (rxn07993_c0), EC 1.1.1.100
   H+ + NADPH + 3-oxo-cis-vacc-11-enoyl-[acyl-carrier protein] <-> NADP + (R)-3-hydroxy-cis-vacc-11-enoyl-[acyl-carrier protein]  (cytosol)

69. 3-hydroxyacyl-[acyl-carrier-protein] dehydratase (n-C18:1) (rxn07980_c0), EC 4.2.1.59
   (R)-3-hydroxy-cis-vacc-11-enoyl-[acyl-carrier protein] -> H2O + trans-3-cis-11-vacceoyl-[acyl-carrier protein]  (cytosol)
   Genes: CR626927_1_789

70. enoyl-[acyl-carrier-protein] reductase (NADH) (n-C18:1) (rxn08398_c0), EC 1.3.1.9
   H+ + NADH + trans-3-cis-11-vacceoyl-[acyl-carrier protein] <-> NAD + Octadecenoyl-ACP  (cytosol)
   Genes: CR626927_1_1323

71. fatty-acyl-ACP hydrolase (rxn09456_c0), EC 3.1.2.14
   H2O + Octadecanoyl-ACP -> H+ + ACP + ocdca  (cytosol)